A KEGG organism pathway
Organism: Cellulomonas sp. C5510 (Prokaryotes > Bacteria > Actinomycetota > Cellulomonas)
Derived from the reference map by orthology, which does not show that the pathway is active here.

Reaction sequence 1:
Step 1: L-Aspartate => Iminoaspartate. L-Aspartate + Oxygen <=> Iminoaspartate + Hydrogen peroxide (R00481, EC 1.4.3.16). Catalysed by L-aspartate oxidase: K5O09_02325.
Step 2: Iminoaspartate => Quinolinate. Quinolinate + 2 H2O + Orthophosphate <=> Iminoaspartate + Glycerone phosphate (R04292, EC 2.5.1.72). Catalysed by quinolinate synthase: nadA (K5O09_08455).
Step 3: Quinolinate => Nicotinate D-ribonucleotide. Nicotinate D-ribonucleotide + Diphosphate + CO2 <=> Quinolinate + 5-Phospho-alpha-D-ribose 1-diphosphate (R03348, EC 2.4.2.19). Catalysed by nicotinate-nucleotide pyrophosphorylase (carboxylating): nadC (K5O09_02330).
Step 4: Nicotinate D-ribonucleotide <=> Deamino-NAD+. ATP + Nicotinate D-ribonucleotide <=> Diphosphate + Deamino-NAD+ (R03005, EC 2.7.7.18). Catalysed by nicotinate-nucleotide adenylyltransferase: nadD (K5O09_05800).
Step 5: Deamino-NAD+ => NAD+. ATP + Deamino-NAD+ + L-Glutamine + H2O <=> AMP + Diphosphate + NAD+ + L-Glutamate (R00257, EC 6.3.5.1). Catalysed by NAD+ synthase (glutamine-hydrolysing): K5O09_07580.

Further reactions:
* Succinate semialdehyde => Succinate. Succinate semialdehyde + NAD+ + H2O <=> Succinate + NADH + H+ (R00713, EC 1.2.1.16). Catalysed by succinate-semialdehyde dehydrogenase / glutarate-semialdehyde dehydrogenase: K5O09_11720, K5O09_14585.
* Succinate semialdehyde => Succinate. Succinate semialdehyde + NADP+ + H2O <=> Succinate + NADPH + H+ (R00714, EC 1.2.1.16, 1.2.1.79). Catalysed by succinate-semialdehyde dehydrogenase / glutarate-semialdehyde dehydrogenase: K5O09_11720, K5O09_14585.
* Nicotinate D-ribonucleotide <=> Nicotinate. Nicotinate D-ribonucleotide + Diphosphate + ADP + Orthophosphate <=> Nicotinate + 5-Phospho-alpha-D-ribose 1-diphosphate + ATP + H2O + H+ (R01724, EC 6.3.4.21). Catalysed by nicotinate phosphoribosyltransferase: K5O09_06130.
* Nicotinate D-ribonucleotide => Nicotinate D-ribonucleoside. Nicotinate D-ribonucleotide + H2O <=> Nicotinate D-ribonucleoside + Orthophosphate (R03346, EC 3.1.3.5). Catalysed by 5'-nucleotidase: K5O09_16195; 5'/3'-nucleotidase: K5O09_15685.
* Nicotinate D-ribonucleoside <=> Nicotinate. Nicotinate D-ribonucleoside + Orthophosphate <=> Nicotinate + alpha-D-Ribose 1-phosphate + H+ (R02295, EC 2.4.2.1). Catalysed by purine-nucleoside phosphorylase: K5O09_04510; purine-nucleoside phosphorylase: deoD (K5O09_04090).
* Deamino-NAD+ => Nicotinate D-ribonucleotide. Deamino-NAD+ + H2O <=> AMP + Nicotinate D-ribonucleotide (R03004, EC 3.6.1.22). Catalysed by NAD+ diphosphatase: nudC (K5O09_14195).
* Nicotinamide => Nicotinate. Nicotinamide + H2O <=> Nicotinate + Ammonia (R01268, EC 3.5.1.19). Catalysed by nicotinamidase/pyrazinamidase: K5O09_10585.
* NAD+ => Nicotinamide D-ribonucleotide. NAD+ + H2O <=> AMP + Nicotinamide D-ribonucleotide (R00103, EC 3.6.1.22). Catalysed by NAD+ diphosphatase: nudC.
* Nicotinamide D-ribonucleotide <=> NAD+. ATP + Nicotinamide D-ribonucleotide <=> Diphosphate + NAD+ (R00137, EC 2.7.7.18). Catalysed by nicotinate-nucleotide adenylyltransferase: nadD.
* NAD+ => NADP+. ATP + NAD+ <=> ADP + NADP+ (R00104, EC 2.7.1.23). Catalysed by NAD+ kinase: K5O09_11075.
* NAD+ => Nicotinamide. NAD+ + Histone N6-acetyl-L-lysine + H2O <=> Nicotinamide + Histone-L-lysine + O-Acetyl-ADP-ribose + H+ (R10633, EC 2.3.1.286). Catalysed by NAD-dependent protein deacetylase/lipoamidase: K5O09_16350.
* NAD+ => Nicotinamide. NAD+ + Protein N6-acetyl-L-lysine + H2O <=> Nicotinamide + Protein lysine + O-Acetyl-ADP-ribose + H+ (R10634, EC 2.3.1.286). Catalysed by NAD-dependent protein deacetylase/lipoamidase: K5O09_16350.
* NAD+ <=> NADP+. NADPH + NAD+ + H+ <=> NADP+ + NADH + H+ (R13176, EC 7.1.1.1). Catalysed by proton-translocating NAD(P)+ transhydrogenase subunit alpha: K5O09_03965; proton-translocating NAD(P)+ transhydrogenase subunit beta: pntB (K5O09_03970).
* Nicotinamide D-ribonucleotide => Nicotinate D-ribonucleotide. Nicotinamide D-ribonucleotide + H2O <=> Nicotinate D-ribonucleotide + Ammonia (R02322, EC 3.5.1.42). Catalysed by nicotinamide-nucleotide amidase: K5O09_11645.
* Nicotinamide D-ribonucleotide => Nicotinamide-beta-riboside. Nicotinamide D-ribonucleotide + H2O <=> Nicotinamide-beta-riboside + Orthophosphate (R02323, EC 3.1.3.5). Catalysed by 5'-nucleotidase: K5O09_16195; 5'/3'-nucleotidase: K5O09_15685.
* Nicotinamide-beta-riboside <=> Nicotinamide. Nicotinamide-beta-riboside + Orthophosphate <=> Nicotinamide + alpha-D-Ribose 1-phosphate (R02294, EC 2.4.2.1). Catalysed by purine-nucleoside phosphorylase: K5O09_04510; purine-nucleoside phosphorylase: deoD.

This pathway is Nicotinate and nicotinamide metabolism - Cellulomonas sp. C5510.
KEGG pathway celc00760
Class: Metabolism > Metabolism of cofactors and vitamins

Modules complete in this genome:
* NAD biosynthesis, aspartate => quinolinate => NAD (M00115)
